palmitoyl ethanolamide biosynthesis in Nostoc punctiforme
Subsystem of Nostoc-punctiforme (paromita98/RECONSTRUCTION-OF-GENOME-SCALE-METABOLIC-MODEL), a genome-scale metabolic model of Nostoc punctiforme. It holds 21 reactions and 1 gene.

- CDPcholine + 1,2-Diacyl-sn-glycerol → H+ + CMP + Lecithin in the cytosol. CDP-choline:1,2-diacyl-sn-glycerol cholinephosphotransferase (EC 2.7.8.2, 2.7.8.16), no gene assigned.
- Acyl-CoA + 2-Acyl-sn-glycerol 3-phosphate → H+ + CoA + 1,2-diacyl-sn-glycerol 3-phosphate in the cytosol. Acyl-CoA:2-acyl-sn-glycerol-3-phosphate O-acyltransferase (EC 2.3.1.51), encoded by NC_010628_1_4930731_4930063.
- CDPcholine + 1-Alkyl-2-acetyl-sn-glycerol ⇌ H+ + CMP + 2-Acetyl-1-alkyl-sn-glycero-3-phosphocholine in the cytosol. CDP-choline:1-alkyl-2-acetylglycerol cholinephosphotransferase (EC 2.7.8.2, 2.7.8.16), no gene assigned.
- CMP-2-trimethylaminoethylphosphonate + 1,2-Diacyl-sn-glycerol ⇌ H+ + CMP + Diacylglyceryl-2-trimethylaminoethylphosphonate in the cytosol. CMP-N-trimethyl-2-aminoethylphosphonate:1,2-diacylglycerol cholinephosphotransferase (EC 2.7.8.2, 2.7.8.16), no gene assigned.
- CDPcholine + 1-Alkyl-2-acylglycerol ⇌ H+ + CMP + 1-Radyl-2-acyl-sn-glycero-3-phosphocholine in the cytosol. rxn07266 (EC 2.7.8.2, 2.7.8.16), no gene assigned.
- H+ + Dodecanoyl-ACP + 1-dodecanoyl-sn-glycerol 3-phosphate → ACP + 1,2-didodecanoyl-sn-glycerol 3-phosphate in the cytosol. 1-tetradecanoyl-sn-glycerol 3-phosphate O-acyltransferase (n-C12:0) (EC 2.3.1.51), encoded by NC_010628_1_4930731_4930063.
- H+ + Myristoyl-ACP + 1-tetradecanoyl-sn-glycerol 3-phosphate ⇌ ACP + 1,2-ditetradecanoyl-sn-glycerol 3-phosphate in the cytosol. 1-tetradecanoyl-sn-glycerol 3-phosphate O-acyltransferase (n-C14:0) (EC 2.3.1.51), encoded by NC_010628_1_4930731_4930063.
- Tetradecenoyl-ACP + 1-tetradec-7-enoyl-sn-glycerol 3-phosphate → ACP + 1,2-ditetradec-7-enoyl-sn-glycerol 3-phosphate in the cytosol. 1-tetradec-7-enoyl-sn-glycerol 3-phosphate O-acyltransferase (n-C14:1) (EC 2.3.1.51), encoded by NC_010628_1_4930731_4930063.
- Palmitoyl-ACP + 1-hexadecanoyl-sn-glycerol 3-phosphate → ACP + 1,2-dihexadecanoyl-sn-glycerol 3-phosphate in the cytosol. 1-hexadecanoyl-sn-glycerol 3-phosphate O-acyltransferase (n-C16:0) (EC 2.3.1.51), encoded by NC_010628_1_4930731_4930063.
- Hexadecenoyl-ACP + 1-hexadec-9-enoyl-sn-glycerol 3-phosphate → ACP + 1,2-dihexadec-9-enoyl-sn-glycerol 3-phosphate in the cytosol. 1-hexadec-7-enoyl-sn-glycerol 3-phosphate O-acyltransferase (n-C16:1) (EC 2.3.1.51), encoded by NC_010628_1_4930731_4930063.
- H+ + Octadecanoyl-ACP + 1-octadecanoyl-sn-glycerol 3-phosphate → ACP + 1,2-dioctadecanoyl-sn-glycerol 3-phosphate in the cytosol. 1-octadecanoyl-sn-glycerol 3-phosphate O-acyltransferase (n-C18:0) (EC 2.3.1.51), encoded by NC_010628_1_4930731_4930063.
- Octadecenoyl-ACP + 1-octadec-11-enoyl-sn-glycerol 3-phosphate → ACP + 1,2-dioctadec-11-enoyl-sn-glycerol 3-phosphate in the cytosol. 1-octadec-7-enoyl-sn-glycerol 3-phosphate O-acyltransferase (n-C18:1) (EC 2.3.1.51), encoded by NC_010628_1_4930731_4930063.
- Palmitoyl-CoA + 1-hexadecanoyl-sn-glycerol 3-phosphate → CoA + 1,2-dihexadecanoyl-sn-glycerol 3-phosphate in the cytosol. palmitoyl-1-acylglycerol-3-phosphate O-acyltransferase (EC 2.3.1.51), encoded by NC_010628_1_4930731_4930063.
- H+ + Myristoyl-CoA + 1-tetradecanoyl-sn-glycerol 3-phosphate → CoA + 1,2-ditetradecanoyl-sn-glycerol 3-phosphate in the cytosol. myristoyl-1-acylglycerol-3-phosphate O-acyltransferase (EC 2.3.1.51), encoded by NC_010628_1_4930731_4930063.
- H+ + strcoa + 1-octadecanoyl-sn-glycerol 3-phosphate → CoA + 1,2-dioctadecanoyl-sn-glycerol 3-phosphate in the cytosol. stearoyl-1-acylglycerol-3-phosphate O-acyltransferase (EC 2.3.1.51), encoded by NC_010628_1_4930731_4930063.
- fa11coa + 1-isoheptadecanoyl-sn-glycerol 3-phosphate → H+ + CoA + 1,2-diisoheptadecanoyl-sn-glycerol 3-phosphate in the cytosol. isoheptadecanoyl-1-acylglycerol-3-phosphate O-acyltransferase (EC 2.3.1.51), encoded by NC_010628_1_4930731_4930063.
- fa12coa + 1-anteisoheptadecanoyl-sn-glycerol 3-phosphate → H+ + CoA + 1,2-dianteisoheptadecanoyl-sn-glycerol 3-phosphate in the cytosol. anteisoheptadecanoyl-1-acylglycerol-3-phosphate O-acyltransferase (EC 2.3.1.51), encoded by NC_010628_1_4930731_4930063.
- fa1coa + 1-isotetradecanoyl-sn-glycerol 3-phosphate → H+ + CoA + 1,2-diisotetradecanoyl-sn-glycerol 3-phosphate in the cytosol. isotetradecanoyl-1-acylglycerol-3-phosphate O-acyltransferase (EC 2.3.1.51), encoded by NC_010628_1_4930731_4930063.
- fa3coa + 1-isopentadecanoyl-sn-glycerol 3-phosphate → H+ + CoA + 1,2-diisopentadecanoyl-sn-glycerol 3-phosphate in the cytosol. isopentadecanoyl-1-acylglycerol-3-phosphate O-acyltransferase (EC 2.3.1.51), encoded by NC_010628_1_4930731_4930063.
- fa4coa + 1-anteisopentadecanoyl-sn-glycerol 3-phosphate → H+ + CoA + 1,2-dianteisopentadecanoyl-sn-glycerol 3-phosphate in the cytosol. anteisopentadecanoyl-1-acylglycerol-3-phosphate O-acyltransferase (EC 2.3.1.51), encoded by NC_010628_1_4930731_4930063.
- fa6coa + 1-isohexadecanoyl-sn-glycerol 3-phosphate → H+ + CoA + 1,2-diisohexadecanoyl-sn-glycerol 3-phosphate in the cytosol. isohexadecanoyl-1-acylglycerol-3-phosphate O-acyltransferase (EC 2.3.1.51), encoded by NC_010628_1_4930731_4930063.